1496.3081.PATRIC.KEGGprot.bhi (csbl/cdifficile_diet_interactions), a genome-scale metabolic model of an organism or community that the file does not name: subsystems with one or two reactions
The model file names no subsystems; reactions are grouped by the subsystem or pathway that their identifiers have in BiGG, VMH, KEGG or MetaCyc, so a group may be only a fragment of its pathway.
The model names genes by KEGG entries, such as pdc:CDIF630_01367. These are probably homologs, not this organism's own genes.

1. Udp-N-Acetyl-D-Glucosamine:Undecaprenyl-Phosphate N-Acetyl-D-Glucosamine Phosphotransferase, EC 2.7.8.33
   UDP-N-acetylglucosamine + Undecaprenylphosphate ⇌ UMP + Undecaprenyl diphospho N-acetyl-glucosamine  (cytosol)
   Genes: pdc:CDIF630_01367
Subsystem: enterobacterial common antigen biosynthesis

1. Carbonic acid hydro-lyase, EC 4.2.1.1
   H2CO3 + H+ ⇌ H2O + CO2  (cytosol)
   Genes: cdf:CD630_22130 or aza:AZKH_0511
Subsystem: cyanate degradation

1. N-(6-Aminohexanoyl)-6-aminohexanoate amidohydrolase, EC 3.5.1.46
   N-(6-Aminohexanoyl)-6-aminohexanoate + H2O ⇌ 2 Epsilcapramine  (cytosol)
   Genes: arr:ARUE_c40930
Subsystem: nylon-6 oligomer degradation

1. Acetyl-Coa C-Acyltransferase, Putative / 3-Ketoacyl-Coa Thiolase, Putative, EC 2.3.1.16, 2.3.1.9
   Butyryl-CoA + Acetyl-CoA ⇌ 3-Oxohexanoyl-CoA + CoA  (cytosol)
   Genes: cdf:CD630_26760 or cdf:CD630_10590 or cdf:CD630_29700
2. Palmitoyl-Coa Deacylase, EC 3.1.2.2, 3.1.2.22
   Palmitoyl-CoA + H2O → Palmitate + CoA + H+  (cytosol)
   Genes: hhy:Halhy_3688
Subsystem: Fatty acid elongation

1. Glu-Trna(Gln):L-Glutamine Amido-Ligase(Adp-Forming), EC 6.3.5.7
   L-Glutamine + Glu-tRNA(Gln) + H2O + ATP ⇌ Gln-tRNA(Gln) + ADP + Phosphate + L-Glutamate + H+  (cytosol)
   Genes: meth:MBMB1_0186
Subsystem: Aminoacyl-tRNA biosynthesis

1. Atp:3'-Dephospho-Coa 5-Triphosphoribosyltransferase, EC 2.4.2.52, 2.7.8.25
   Dephospho-CoA + ATP ⇌ 2'-(5''-triphosphoribosyl)-3'-dephospho-CoA + Adenine  (cytosol)
   Genes: auh:AWM75_07060
Subsystem: citrate lyase activation

1. Transketolase, Putative, EC 2.2.1.1
   D-fructose-6-phosphate + Glyceraldehyde3-phosphate ⇌ D-Xylulose5-phosphate + D-Erythrose4-phosphate  (cytosol)
   Genes: cdf:CD630_23210 or apv:Apar_0129 or cdf:CD630_34600 or cdf:CD630_34590 or cdf:CD630_23220 or rfa:A3L23_04943
2. Sedoheptulose 1,7-Bisphosphate D-Glyceraldehyde-3-Phosphate-Lyase, EC 4.1.2.-, 4.1.2.13
   Glycerone-phosphate + D-Erythrose4-phosphate ⇌ Sedoheptulose 1,7-bisphosphate  (cytosol)
   Genes: cdc:CD196_0388 or cdc:CD196_2932
Subsystem: Carbon fixation in photosynthetic organisms

1. D-Chiro-Inositol:Nad+ Oxidoreductase, EC 1.1.1.18, 1.1.1.369
   (+)-chiro-inositol + NAD ⇌ (2R,3R,4S,5S,6R)-2,3,4,5,6-pentahydroxycyclohexanone + NADH + H+  (cytosol)
   Genes: phy:AJ81_08215
2. scyllo-inositol:NADP+ oxidoreductase, EC 1.1.1.-, 1.1.1.371
   scyllo-Inositol + NADP ⇌ NADPH + H+ + 2-Inosose  (cytosol)
   Genes: sphz:E3D81_06335 or cdc:CD196_2699
Subsystem: Inositol phosphate metabolism

1. 1-deoxy-1-imino-D-erythrose 4-phosphate synthase, EC 2.2.1.1
   Aminofructose 6-phosphate + ribose-5-phosphate ⇌ Iminoerythrose 4-phosphate + Sedoheptulose7-phosphate  (cytosol)
   Genes: cdf:CD630_23210 or apv:Apar_0129 or cdf:CD630_34600 or cdf:CD630_34590 or cdf:CD630_23220 or rfa:A3L23_04943
Subsystem: Biosynthesis of ansamycins

1. ATP:molybdopterin adenylyltransferase, EC 2.7.7.75
   Molybdopterin + ATP ⇌ 5'-O-{[({[(5aR,8R,9aR)-2-amino-4-oxo-6-sulfanyl-7-sulfido-3,5,5a,8,9a,10-hexahydro-4H-pyrano[3,2-g]pteridin-8-yl]methoxy}phosphinato)oxy]phosphinato}adenosine + PPi  (cytosol)
   Genes: psub:Pelsub_P1356 or pdc:CDIF630_01900
2. Adenylyl-Molybdopterin:Molybdate Molybdate Transferase (Amp-Forming), EC 2.10.1.1
   Molybdate + 5'-O-{[({[(5aR,8R,9aR)-2-amino-4-oxo-6-sulfanyl-7-sulfido-3,5,5a,8,9a,10-hexahydro-4H-pyrano[3,2-g]pteridin-8-yl]methoxy}phosphinato)oxy]phosphinato}adenosine + H+ ⇌ Mo-molybdopterin + H2O + AMP  (cytosol)
   Genes: cdf:CD630_10810 or iva:Isova_2221 or dde:Dde_3228 or vsa:VSAL_I1397 or aai:AARI_04680
Subsystem: molybdenum cofactor biosynthesis

1. FMNH2:NAD+ oxidoreductase, EC 1.5.1.-, 1.5.1.29, 1.5.1.39
   FMNH2 + NAD ⇌ FMN + NADH + H+  (cytosol)
   Genes: bay:RBAM_004110 or mpi:Mpet_2012
2. FMN reductase, EC 1.5.1.-, 1.5.1.29, 1.5.1.38
   NADPH + FMN + H+ ⇌ NADP + FMNH2  (cytosol)
   Genes: bay:RBAM_004110 or vne:CFK40_14795 or pyw:PYWP30_01528 or snl:BJD96_01550 or mpi:Mpet_2012
Subsystem: Butirosin and neomycin biosynthesis

1. (E)-cinnamoyl-CoA:(R)-phenyllactate CoA-transferase, EC 2.8.3.17
   (E)-Cinnamoyl-CoA + PLCT ⇌ (R)-Phenyllactyl-CoA + (E)-Cinnamate + H+  (cytosol)
   Genes: piv:NCTC13079_00074 or cby:CLM_3725
Subsystem: Tropane, piperidine and pyridine alkaloid biosynthesis

1. S-Methyl-5'-Thioadenosine Amidohydrolase, EC 3.5.4.31
   5-Methylthioadenosine + H2O + H+ ⇌ 5'-Deoxy-5'-methylthioinosine + NH3  (cytosol)
   Genes: cdf:CD630_20820 or cdf:CD630_27050 or cdf:CD630_20890 or barc:AOA65_0527 or abao:BEQ56_08585
Subsystem: S-methyl-5'-thioadenosine degradation III

1. Lycopene Beta-Cyclase, EC 5.5.1.19
   Lycopene → gamma-Carotene  (cytosol)
   Genes: ava:Ava_4521
Subsystem: Carotenoid biosynthesis

1. Trichloroethanol:NAD+ oxidoreductase, EC 1.1.1.1
   Chloral hydrate + NADH + H+ ⇌ Trichloroethanol + H2O + NAD  (cytosol)
   Genes: pfu:PF0075 or toc:Toce_0214
Subsystem: Metabolism of xenobiotics by cytochrome P450

1. Alcohol:Nad+ Oxidoreductase, EC 1.1.1.1
   (2-Naphthyl)methanol + NAD ⇌ 2-Naphthaldehyde + NADH + H+  (cytosol)
   Genes: pfu:PF0075 or toc:Toce_0214 or pdc:CDIF630_03291 or pdc:CDIF630_03250 or cdf:CD630_03340
2. 1-Hydroxymethylnaphthalene:Nad+ Oxidoreductase, EC 1.1.1.1
   1-Naphthalenemethanol + NAD ⇌ 1-Naphthaldehyde + NADH + H+  (cytosol)
   Genes: pfu:PF0075 or toc:Toce_0214 or pdc:CDIF630_03291 or pdc:CDIF630_03250 or cdf:CD630_03340
Subsystem: Naphthalene degradation

1. Retinol Dehydrogenase, EC 1.1.1.1, 1.1.1.105
   Retinol + NAD ⇌ Retinal + NADH + H+  (cytosol)
   Genes: pfu:PF0075 or toc:Toce_0214
Subsystem: Retinol metabolism

1. epsilon-Caprolactone lactonohydrolase, EC 3.1.1.-, 3.1.1.17
   2-Oxepanone + H2O → 6-Hydroxyhexanoate + H+  (cytosol)
   Genes: kphy:AOZ06_24390 or lmoi:VV02_16325
2. N-cyclohexylformamide hydro-lyase, EC 4.2.1.103
   N-Cyclohexylformamide + H+ ⇌ Cyclohexyl isocyanide + H2O  (cytosol)
   Genes: ski:D7D50_04900
Subsystem: Caprolactam degradation

1. NIT2 (NITRILASE 2), EC 3.5.5.1
   PACT + NH3 → Benzyl cyanide + 2 H2O + H+  (cytosol)
   Genes: lrs:PX52LOC_04805 or cdf:CD630_28420
2. Acrylamidase, EC 3.5.1.4
   Acrylamide + H2O → Acrylate + NH3  (cytosol)
   Genes: lagg:B0E33_10030 or vei:Veis_0353 or fbt:D770_25305
Subsystem: Styrene degradation

1. R06113, EC 3.2.1.122, 3.2.1.93
   H2O + Trehalose 6-phosphate ⇌ beta-D-Glucose + beta-D-Glucose 6-phosphate  (cytosol)
   Genes: cdf:CD630_30910 or csr:Cspa_c24090 or cdf:CD630_30600 or elp:P12B_c3817 or cdf:CD630_25090 or cdf:CD630_08640
Subsystem: trehalose degradation I (low osmolarity)

1. rxn07573, EC 1.1.1.-
   3-Oxostearoyl-CoA + NADPH + H+ ⇌ 3-Hydroxystearoyl-CoA + NADP  (cytosol)
   Genes: bhy:BHWA1_00910 or dwd:DSCW_59060 or cdc:CD196_2416 or cdf:CD630_11820 or dwd:DSCW_59070
Subsystem: Biosynthesis of unsaturated fatty acids

1. N-Acetyl-D-galactosaminyl-(N-acetylneuraminyl)-D-galactosyl-D- glucosylceramide N-acetylhexosaminohydrolase, EC 3.2.1.52
   GM2 + H2O ⇌ N-Acetyl-beta-D-galactosamine + GM3  (cytosol)
   Genes: erm:EYR00_13265
Subsystem: Glycosphingolipid biosynthesis - ganglio series

1. Phosphoenolpyruvate:glycerone phosphotransferase, EC 2.7.1.121
   Glycerone + Phosphoenolpyruvate → Pyruvate + Glycerone-phosphate  (cytosol)
   Genes: mant:BHD05_11420 or aua:M673_19535 or alf:CFBP5473_16445
Subsystem: glycerol degradation V

1. Androsta-1,4-Diene-3,17-Dione,Nadh:Oxygen Oxidoreductase (9Alpha-Hydroxylating), EC 1.14.13.142
   1,4-Androstadiene-3,17-dione + NADH + O2 + H+ → 9alpha-Hydroxyandrosta-1,4-diene-3,17-dione + H2O + NAD  (cytosol)
   Genes: gmr:GmarT_59890
Subsystem: Steroid degradation

1. rxn04482
   (S)-4-Hydroxymandelate + FMN ⇌ 4-Hydroxybenzoylformate + FMNH2  (cytosol)
   Genes: pdc:CDIF630_01416 or cdc:CD196_2228
Subsystem: Biosynthesis of vancomycin group antibiotics

1. 3-Hydroxybutanoate:Nad+ Oxidoreductase, Glyoxysome, EC 1.1.1.30
   (R)-3-Hydroxybutanoate + NAD ⇌ NADH + H+ + Acetoacetate  (cytosol)
   Genes: cdf:CD630_26790
2. Acetyl-Coa:Acetoacetyl-Coa C-Acetyltransferase (Thioester-Hydrolysing, Carboxymethyl-Forming), EC 2.3.3.10, 4.1.3.5
   H2O + Acetyl-CoA + Acetoacetyl-CoA → CoA + H+ + HMG-CoA  (cytosol)
Subsystem: Synthesis and degradation of ketone bodies

1. Pyruvate Dehydrogenase, EC 1.2.1.-, 1.2.1.M10, 1.2.4.1
   NAD + CoA + Pyruvate ⇌ NADH + CO2 + Acetyl-CoA  (cytosol)
   Genes: cdc:CD196_0040 or cdc:CD196_0669 or lhf:JCM16775_0837 or smf:Smon_1218 or cdf:CD630_00380
Subsystem: pyruvate fermentation to acetate and lactate I

1. 2-Oxoglutarate dehydrogenase complex, EC 1.2.1.M9, 1.2.4.2, 1.8.1.4
   NAD + CoA + 2-Oxoglutarate ⇌ NADH + CO2 + Succinyl-CoA  (cytosol)
   Genes: cdc:CD196_0040 or cdc:CD196_0669
Subsystem: superpathway of cytosolic glycolysis (plants), pyruvate dehydrogenase and TCA cycle

1. (2-Aminoethyl)phosphonate:pyruvate aminotransferase, EC 2.6.1.37
   Ciliatine + Pyruvate ⇌ L-Alanine + Phosphonoacetaldehyde  (cytosol)
   Genes: cdf:CD630_07400
2. 2-Phosphonoacetaldehyde phosphonohydrolase, EC 3.11.1.1
   Phosphonoacetaldehyde + H2O → Phosphate + H+ + Acetaldehyde  (cytosol)
   Genes: cdc:CD196_2693
Subsystem: Phosphonate and phosphinate metabolism

1. GDPmannose:dolichyl-phosphate O-beta-D-mannosyltransferase, EC 2.4.1.83
   Dolichyl phosphate + H+ + GDP-mannose ⇌ Dolichyl phosphate D-mannose + GDP  (cytosol)
   Genes: clg:Calag_0379 or hals:D7D81_14135
Subsystem: N-Glycan biosynthesis

1. Nadh-Dependent Fumarate Reductase, EC 1.3.1.6
   NAD + Succinate ⇌ NADH + H+ + Fumarate  (cytosol)
   Genes: aae:aq_835
2. 5-Methyltetrahydrofolate:Corrinoid Co-Methyltransferase, EC 2.1.1.-, 2.1.1.258, 2.3.1.169
   Corrinoid + H+ + 5-Methyltetrahydrofolate ⇌ Methylcorrinoid + Tetrahydrofolate  (cytosol)
   Genes: cdf:CD630_07270
Subsystem: Carbon fixation pathways in prokaryotes

1. Dtdp-L-Mycarose:Demethyllactenocin 4'-O-Alpha-Mycarosyltransferase, EC 2.4.1.-
   dTDP-L-mycarose + Demethyllactenocin ⇌ Demethylmacrocin + dTDP  (cytosol)
   Genes: ag:AAD41824
Subsystem: Biosynthesis of 12-, 14- and 16-membered macrolides

1. (S)-3-Hydroxybutanoyl-CoA:NADP+ oxidoreductase, EC 1.1.1.157, 1.1.1.36
   3-Hydroxybutanoyl-CoA + NADP ⇌ NADPH + H+ + Acetoacetyl-CoA  (cytosol)
   Genes: cdf:CD630_10580
Subsystem: acetyl-CoA fermentation to butanoate II

1. Glutathione: 15-HPETE oxidoreductase, EC 1.11.1.9
   15(S)-HPETE + 2 GSH → 15(S)-HETE + H2O + Oxidized glutathione  (cytosol)
   Genes: hyh:D3Y59_01250
2. Glutathione: 5-HPETE oxidoreductase, EC 1.11.1.9
   5(S)-HPETE + 2 GSH → 5-HETE + H2O + Oxidized glutathione  (cytosol)
   Genes: hyh:D3Y59_01250
Subsystem: Arachidonic acid metabolism

1. Sulfatide sulfohydrolase, EC 3.1.6.1, 3.1.6.8
   Sulfatide + H2O ⇌ Cerebroside + Sulfate + H+  (cytosol)
   Genes: vir:X953_15095
2. Acylneuraminyl hydrolase, EC 3.2.1.18
   Cerebroside + 5-acetamido-3,5-dideoxy-D-glycero-beta-D-galacto-non-2-ulopyranosonate ⇌ GM4 + H2O  (cytosol)
   Genes: tpyo:X956_00875
Subsystem: Sphingolipid metabolism

1. Estrone 3-sulfate sulfohydrolase, EC 3.1.6.1, 3.1.6.2
   Estrone 3-sulfate + H2O → Estrone + Sulfate + H+  (cytosol)
   Genes: vir:X953_15095
Subsystem: Steroid hormone biosynthesis

1. D-Arabinose-5-Phosphate Aldose-Ketose-Isomerase, EC 5.3.1.13
   D-Ribulose5-phosphate ⇌ D-Arabinose5-phosphate  (cytosol)
   Genes: cdc:CD196_3443
Subsystem: superpathway of (Kdo)2-lipid A biosynthesis

1. phosphomevalonate decarboxylase
   5-phosphomevalonate + H+ → Isopentenyl phosphate + H2O + CO2  (cytosol)
Subsystem: mevalonate pathway II (archaea)

1. L-Aspartate-4-Semialdehyde Hydro-Lyase (Adding Pyruvate And Cyclizing), EC 4.2.1.52
   Pyruvate + L-Aspartate4-semialdehyde → Dihydrodipicolinate + 2 H2O + H+  (cytosol)
Subsystem: L-lysine biosynthesis I

1. SULFITE-REDUCTASE-FERREDOXIN-RXN, EC 1.8.7.1
   6 Oxidized-ferredoxins + 3 H2O + H2S ⇌ 6 Reduced-ferredoxins + 6 H+ + Sulfite  (cytosol)
Subsystem: assimilatory sulfate reduction II

1. Coupling Factors (F0, F1 And Cf1), EC 3.6.3.14, 7.1.2.2
   H2O [extracellular] + 3 H+ [extracellular] + ATP [cytosol] ⇌ ADP [cytosol] + Phosphate [cytosol] + 4 H+ [cytosol]
Subsystem: ATP biosynthesis

1. Farnesyl Diphosphate:Isopentenyl Diphosphate Farnesyl Cistransferase, EC 2.5.1.-
   Isopentenyldiphosphate + Farnesyldiphosphate → trans,trans,cis-Geranylgeranyl diphosphate + PPi + H+  (cytosol)
Subsystem: rubber biosynthesis

1. RXN-9458.ce
   2 Fe2+ [extracellular] ⇌ 2 Fe2+ [cytosol]
Subsystem: iron reduction and absorption

1. Udp-N-Acetyl-D-Mannosamine:N-Acetyl-Beta-D-Glucosaminyldiphosphoundecaprenol Beta-1,4-N-Acetylmannosaminyltransferase, EC 2.4.1.187
   Undecaprenyl diphospho N-acetyl-glucosamine + UDP-N-acetyl-D-mannosamine ⇌ N-Acetyl-beta-D-mannosaminyl-1,4-N-acetyl-D- glucosaminyldiphosphoundecaprenol + UDP  (cytosol)
Subsystem: poly(ribitol phosphate) wall teichoic acid biosynthesis I (B. subtilis)

1. (-)-Beta-Phellandrene Synthase, EC 4.2.3.52
   Geranyldiphosphate → PPi + H+ + (-)-beta-Phellandrene  (cytosol)
Subsystem: oleoresin monoterpene volatiles biosynthesis

1. Trans-Rxn0-239.Cp
   Nitrate [extracellular] + Nitrite [extracellular] ⇌ Nitrite [cytosol] + Nitrate [cytosol]
Subsystem: nitrate reduction I (denitrification)

1. NITROGENASE-RXN, EC 1.18.6.1
   16 H2O + 16 ATP + N2 + 8 Reduced-ferredoxins ⇌ 16 ADP + 16 Phosphate + 2 NH3 + 6 H+ + H2 + 8 Oxidized-ferredoxins  (cytosol)
Subsystem: nitrogen fixation I (ferredoxin)

1. benzene-1,4-diol synthase, EC 3.5.4.-
   H2O + H+ + p-Aminophenol ⇌ NH3 + Quinol  (cytosol)
Subsystem: 4-aminophenol degradation

1. rxn41427_c, EC 2.8.1.m
   3 H+ + H2S + L-Aspartate4-semialdehyde + 2 Reduced-ferredoxins ⇌ H2O + Homocysteine + 2 Oxidized-ferredoxins  (cytosol)
Subsystem: L-methionine biosynthesis IV (archaea)